# Degradation of flavonoids - Pseudomonas sp. ML2-2023-3
KEGG pathway psml00946
Organism: Pseudomonas sp. ML2-2023-3 (Prokaryotes > Bacteria > other Gammaproteobacteria > Pseudomonas)
Derived from the reference map by orthology, which does not show that the pathway is active here.
Only part of this genome's gene assignments is listed here.
Class: Metabolism > Biosynthesis of other secondary metabolites

Flavonoids are polyphenolic compounds with the C6-C3-C6 skeleton structure. Natural flavonoids, including their O-glycoside and C-glycoside forms, are synthesized as plant secondary metabolites and thus ubiquitously found in foods of plant origin. Because of the potential health benefits of dietary flavonoids, there has been much interest in characterizing the involvement of gut microbiome and identifying key metabolites and their interactions. For example, equol metabolized from soy products is known to have estrogenic activity.

## Reactions
  Daidzin => Daidzein. Daidzin + H2O <=> Daidzein + beta-D-Glucose (R13051, EC 3.2.1.21). Catalysed by beta-glucosidase: bglX (V6P94_21180).
  Genistin => Genistein. Genistin + H2O <=> Genistein + beta-D-Glucose (R13052, EC 3.2.1.21). Catalysed by beta-glucosidase: bglX.
  Isoquercitrin => Quercetin. Isoquercitrin + H2O <=> Quercetin + beta-D-Glucose (R13065, EC 3.2.1.21). Catalysed by beta-glucosidase: bglX.
  Naringenin 7-O-beta-D-glucoside => Naringenin. Naringenin 7-O-beta-D-glucoside + H2O <=> Naringenin + beta-D-Glucose (R13081, EC 3.2.1.21). Catalysed by beta-glucosidase: bglX.
